Metabolic pathways - Pigmentibacter sp. JX0631 (part 2 of 5)
KEGG pathway pij01100
Organism: Pigmentibacter sp. JX0631 (Prokaryotes > Bacteria > Bdellovibrionota > Pigmentibacter)
Projected from a reference pathway through KEGG orthologs, so not all of it need apply to this organism.

Betaine biosynthesis, choline => betaine (module M00555, complete in this genome)
1) Choline <=> Betaine aldehyde. Choline + Acceptor <=> Betaine aldehyde + Reduced acceptor (R01025, EC 1.1.99.1). Catalysed by choline dehydrogenase: betA (QEJ31_05735).
2) Betaine aldehyde <=> Betaine. Betaine aldehyde + NAD+ + H2O <=> Betaine + NADH + 2 H+ (R02565, EC 1.2.1.8). Catalysed by betaine-aldehyde dehydrogenase: betB (QEJ31_13395). Alternatively: Betaine aldehyde + NADP+ + H2O <=> Betaine + NADPH + 2 H+ (R02566, EC 1.2.1.8). Catalysed by betaine-aldehyde dehydrogenase: betB.

Phosphatidylethanolamine (PE) biosynthesis, PA => PS => PE (module M00093, complete in this genome)
1) Phosphatidate <=> CDP-diacylglycerol. CTP + Phosphatidate <=> Diphosphate + CDP-diacylglycerol (R01799, EC 2.7.7.41). Catalysed by phosphatidate cytidylyltransferase: QEJ31_11590.
2) CDP-diacylglycerol <=> Phosphatidylserine. CDP-diacylglycerol + L-Serine <=> CMP + Phosphatidylserine (R01800, EC 2.7.8.8). Catalysed by CDP-diacylglycerol---serine O-phosphatidyltransferase: pssA (QEJ31_01265).
3) Phosphatidylserine <=> Phosphatidylethanolamine. Phosphatidylserine <=> Phosphatidylethanolamine + CO2 (R02055, EC 4.1.1.65). Catalysed by phosphatidylserine decarboxylase: asd (QEJ31_06500).

CAM (Crassulacean acid metabolism), light (module M00169, complete in this genome)
1) (S)-Malate <=> Pyruvate + CO2. (S)-Malate + NADP+ <=> Pyruvate + CO2 + NADPH + H+ (R00216, EC 1.1.1.40). Catalysed by malate dehydrogenase (oxaloacetate-decarboxylating)(NADP+): QEJ31_08105.
2) Pyruvate <=> Phosphoenolpyruvate. ATP + Pyruvate + Orthophosphate <=> AMP + Phosphoenolpyruvate + Diphosphate (R00206, EC 2.7.9.1). Catalysed by pyruvate, orthophosphate dikinase: ppdK (QEJ31_11990).

GDP-L-Fuc biosynthesis, GDP-Man => GDP-L-Fuc (module M01016, complete in this genome)
1) GDP-mannose <=> GDP-4-dehydro-6-deoxy-D-mannose. GDP-mannose <=> GDP-4-dehydro-6-deoxy-D-mannose + H2O (R00888, EC 4.2.1.47). Catalysed by GDPmannose 4,6-dehydratase: gmd (QEJ31_04515).
2) GDP-4-dehydro-6-deoxy-D-mannose <=> GDP-L-fucose. GDP-L-fucose + NADP+ <=> GDP-4-dehydro-6-deoxy-D-mannose + NADPH + H+ (R05692, EC 1.1.1.271). Catalysed by GDP-L-fucose synthase: QEJ31_04510.

Citrate cycle (TCA cycle, Krebs cycle) (module M00009, partly present)
1) Acetyl-CoA + Oxaloacetate <=> Citrate. Reaction R00351 (QEJ31_02490, QEJ31_05445, QEJ31_07325), as in step 1 of module M00010.
2) Citrate <=> Isocitrate. Reaction R01325 (QEJ31_08330), as in step 2 of module M00010. Then: Reaction R01900 (QEJ31_08330), as in step 2 of module M00010. Alternatively: Reaction R01324 (QEJ31_08330), as in step 2 of module M00010.
3) Isocitrate <=> 2-Oxoglutarate. Reaction R01899 (icd), as in step 3 of module M00010. Then: Reaction R00268 (icd), as in step 3 of module M00010. Alternatively: Reaction R00267 (icd), as in step 3 of module M00010.
4) 2-Oxoglutarate + Enzyme N6-(lipoyl)lysine => [Dihydrolipoyllysine-residue succinyltransferase] S-succinyldihydrolipoyllysine. 2-Oxoglutarate + Thiamin diphosphate <=> 3-Carboxy-1-hydroxypropyl-ThPP + CO2 (R00621, EC 1.2.4.2). Catalysed by 2-oxoglutarate dehydrogenase E1 component: QEJ31_14005. Then: 3-Carboxy-1-hydroxypropyl-ThPP + Enzyme N6-(lipoyl)lysine <=> [Dihydrolipoyllysine-residue succinyltransferase] S-succinyldihydrolipoyllysine + Thiamin diphosphate (R03316, EC 1.2.4.2). Catalysed by 2-oxoglutarate dehydrogenase E1 component: QEJ31_14005. Alternatively: 2-Oxoglutarate + Enzyme N6-(lipoyl)lysine <=> [Dihydrolipoyllysine-residue succinyltransferase] S-succinyldihydrolipoyllysine + CO2 (R01700, EC 1.2.4.2). Catalysed by 2-oxoglutarate dehydrogenase E1 component: QEJ31_14005.
5) [Dihydrolipoyllysine-residue succinyltransferase] S-succinyldihydrolipoyllysine => Succinyl-CoA + Enzyme N6-(dihydrolipoyl)lysine. Reaction R02570. No gene is listed for this step.
6) Enzyme N6-(dihydrolipoyl)lysine <=> Enzyme N6-(lipoyl)lysine. Enzyme N6-(dihydrolipoyl)lysine + NAD+ <=> Enzyme N6-(lipoyl)lysine + NADH + H+ (R07618, EC 1.8.1.4). Catalysed by dihydrolipoyl dehydrogenase: lpdA.
7) Succinyl-CoA <=> Succinate. ATP + Succinate + CoA <=> ADP + Orthophosphate + Succinyl-CoA (R00405, EC 6.2.1.5). Catalysed by succinyl-CoA synthetase alpha subunit: sucD (QEJ31_06785); succinyl-CoA synthetase beta subunit: sucC (QEJ31_06780).
8) Succinate <=> Fumarate. Quinone + Succinate <=> Hydroquinone + Fumarate (R02164, EC 1.3.5.1). Catalysed by succinate dehydrogenase flavoprotein subunit: QEJ31_05295, QEJ31_09835; succinate dehydrogenase iron-sulfur subunit: QEJ31_05290; succinate dehydrogenase cytochrome b subunit: QEJ31_05300.
9) Fumarate <=> (S)-Malate. (S)-Malate <=> Fumarate + H2O (R01082, EC 4.2.1.2). Catalysed by fumarate hydratase, class II: fumC (QEJ31_04535).
10) (S)-Malate <=> Oxaloacetate. (S)-Malate + NAD+ <=> Oxaloacetate + NADH + H+ (R00342, EC 1.1.1.37). Catalysed by malate dehydrogenase: QEJ31_12570.

De novo purine biosynthesis, PRPP + glutamine => IMP (module M00048, partly present)
1) 5-Phospho-alpha-D-ribose 1-diphosphate + L-Glutamine <=> 5-Phosphoribosylamine. 5-Phosphoribosylamine + Diphosphate + L-Glutamate <=> L-Glutamine + 5-Phospho-alpha-D-ribose 1-diphosphate + H2O (R01072, EC 2.4.2.14). Catalysed by amidophosphoribosyltransferase: purF (QEJ31_12840).
2) 5-Phosphoribosylamine <=> 5'-Phosphoribosylglycinamide. ATP + 5-Phosphoribosylamine + Glycine <=> ADP + Orthophosphate + 5'-Phosphoribosylglycinamide (R04144, EC 6.3.4.13). Catalysed by fusion protein PurCD: QEJ31_12820.
3) 5'-Phosphoribosylglycinamide <=> 5'-Phosphoribosyl-N-formylglycinamide. 10-Formyltetrahydrofolate + 5'-Phosphoribosylglycinamide <=> Tetrahydrofolate + 5'-Phosphoribosyl-N-formylglycinamide (R04325, EC 2.1.2.2). Catalysed by phosphoribosylglycinamide formyltransferase 1: QEJ31_12815.
4) 5'-Phosphoribosyl-N-formylglycinamide <=> 2-(Formamido)-N1-(5'-phosphoribosyl)acetamidine. ATP + 5'-Phosphoribosyl-N-formylglycinamide + L-Glutamine + H2O <=> ADP + Orthophosphate + 2-(Formamido)-N1-(5'-phosphoribosyl)acetamidine + L-Glutamate (R04463, EC 6.3.5.3). Catalysed by phosphoribosylformylglycinamidine synthase subunit PurQ / glutaminase: QEJ31_12850; phosphoribosylformylglycinamidine synthase subunit PurL: QEJ31_12845.
5) 2-(Formamido)-N1-(5'-phosphoribosyl)acetamidine <=> Aminoimidazole ribotide. ATP + 2-(Formamido)-N1-(5'-phosphoribosyl)acetamidine <=> ADP + Orthophosphate + Aminoimidazole ribotide (R04208, EC 6.3.3.1). Catalysed by phosphoribosylformylglycinamidine cyclo-ligase: purM (QEJ31_12810).
6) Aminoimidazole ribotide <=> 5-Carboxyamino-1-(5-phospho-D-ribosyl)imidazole. ATP + Aminoimidazole ribotide + HCO3- <=> ADP + Orthophosphate + 5-Carboxyamino-1-(5-phospho-D-ribosyl)imidazole (R07404, EC 6.3.4.18). Catalysed by 5-(carboxyamino)imidazole ribonucleotide synthase: QEJ31_12830.
7) 5-Carboxyamino-1-(5-phospho-D-ribosyl)imidazole <=> 1-(5-Phospho-D-ribosyl)-5-amino-4-imidazolecarboxylate (R07405, EC 5.4.99.18). Catalysed by 5-(carboxyamino)imidazole ribonucleotide mutase: purE (QEJ31_12835).
8) 1-(5-Phospho-D-ribosyl)-5-amino-4-imidazolecarboxylate <=> 1-(5'-Phosphoribosyl)-5-amino-4-(N-succinocarboxamide)-imidazole. ATP + 1-(5-Phospho-D-ribosyl)-5-amino-4-imidazolecarboxylate + L-Aspartate <=> ADP + Orthophosphate + 1-(5'-Phosphoribosyl)-5-amino-4-(N-succinocarboxamide)-imidazole (R04591, EC 6.3.2.6). Catalysed by fusion protein PurCD: QEJ31_12820.
9) 1-(5'-Phosphoribosyl)-5-amino-4-(N-succinocarboxamide)-imidazole <=> 1-(5'-Phosphoribosyl)-5-amino-4-imidazolecarboxamide. 1-(5'-Phosphoribosyl)-5-amino-4-(N-succinocarboxamide)-imidazole <=> Fumarate + 1-(5'-Phosphoribosyl)-5-amino-4-imidazolecarboxamide (R04559, EC 4.3.2.2). Catalysed by adenylosuccinate lyase: purB.
10) 1-(5'-Phosphoribosyl)-5-amino-4-imidazolecarboxamide <=> 1-(5'-Phosphoribosyl)-5-formamido-4-imidazolecarboxamide. 10-Formyltetrahydrofolate + 1-(5'-Phosphoribosyl)-5-amino-4-imidazolecarboxamide <=> Tetrahydrofolate + 1-(5'-Phosphoribosyl)-5-formamido-4-imidazolecarboxamide (R04560, EC 2.1.2.3). Catalysed by phosphoribosylaminoimidazolecarboxamide formyltransferase / IMP cyclohydrolase: purH (QEJ31_04995).
11) 1-(5'-Phosphoribosyl)-5-formamido-4-imidazolecarboxamide <=> IMP. IMP + H2O <=> 1-(5'-Phosphoribosyl)-5-formamido-4-imidazolecarboxamide (R01127, EC 3.5.4.10). Catalysed by phosphoribosylaminoimidazolecarboxamide formyltransferase / IMP cyclohydrolase: purH.

Heme biosynthesis, plants and bacteria, glutamate => heme (module M00121, partly present)
1) L-Glutamate <=> L-Glutamyl-tRNA(Glu). tRNA(Glu) + L-Glutamate + ATP <=> L-Glutamyl-tRNA(Glu) + Diphosphate + AMP (R05578, EC 6.1.1.17). Catalysed by glutamyl-tRNA synthetase: gltX (QEJ31_15550).
2) L-Glutamyl-tRNA(Glu) <=> (S)-4-Amino-5-oxopentanoate. L-Glutamyl-tRNA(Glu) + NADPH + H+ <=> (S)-4-Amino-5-oxopentanoate + tRNA(Glu) + NADP+ (R04109, EC 1.2.1.70). Catalysed by glutamyl-tRNA reductase: hemA (QEJ31_00980).
3) (S)-4-Amino-5-oxopentanoate <=> 5-Aminolevulinate. 5-Aminolevulinate <=> (S)-4-Amino-5-oxopentanoate (R02272, EC 5.4.3.8). Catalysed by glutamate-1-semialdehyde 2,1-aminomutase: hemL (QEJ31_00170).
4) 5-Aminolevulinate <=> Porphobilinogen. 2 5-Aminolevulinate <=> Porphobilinogen + 2 H2O (R00036, EC 4.2.1.24). Catalysed by porphobilinogen synthase: hemB (QEJ31_13895).
5) Porphobilinogen <=> Hydroxymethylbilane. 4 Porphobilinogen + H2O <=> Hydroxymethylbilane + 4 Ammonia (R00084, EC 2.5.1.61). Catalysed by hydroxymethylbilane synthase: QEJ31_00975.
6) Hydroxymethylbilane <=> Uroporphyrinogen III. Reaction R03165. No gene is listed for this step.
7) Uroporphyrinogen III <=> Coproporphyrinogen III. Uroporphyrinogen III <=> Coproporphyrinogen III + 4 CO2 (R03197, EC 4.1.1.37). Catalysed by uroporphyrinogen decarboxylase: hemE (QEJ31_01365).
8) Coproporphyrinogen III <=> Protoporphyrinogen IX. Coproporphyrinogen III + Oxygen <=> Protoporphyrinogen IX + 2 CO2 + 2 H2O (R03220, EC 1.3.3.3). Catalysed by coproporphyrinogen III oxidase: QEJ31_11850. Alternatively: Coproporphyrinogen III + 2 S-Adenosyl-L-methionine <=> Protoporphyrinogen IX + 2 CO2 + 2 L-Methionine + 2 5'-Deoxyadenosine (R06895, EC 1.3.98.3). Catalysed by oxygen-independent coproporphyrinogen III oxidase: hemN (QEJ31_14350).
9) Protoporphyrinogen IX <=> Protoporphyrin. Protoporphyrinogen IX + 3 Oxygen <=> Protoporphyrin + 3 Hydrogen peroxide (R03222, EC 1.3.3.4). Catalysed by protoporphyrinogen/coproporphyrinogen III oxidase: hemG (QEJ31_15050).
10) Protoporphyrin <=> Heme. Protoporphyrin + Fe2+ <=> Heme + 2 H+ (R00310, EC 4.98.1.1). Catalysed by protoporphyrin/coproporphyrin ferrochelatase: hemH (QEJ31_13960).

Reductive pentose phosphate cycle (Calvin cycle) (module M00165, partly present)
1) CO2 + D-Ribulose 1,5-bisphosphate <=> 3-Phospho-D-glycerate. Reaction R00024. No gene is listed for this step.
2) 3-Phospho-D-glycerate <=> 3-Phospho-D-glyceroyl phosphate. Reaction R01512 (QEJ31_01355), as in step 3 of module M00002.
3) 3-Phospho-D-glyceroyl phosphate <=> D-Glyceraldehyde 3-phosphate. Reaction R01061 (gap), as in step 2 of module M00002.
4) D-Glyceraldehyde 3-phosphate <=> Glycerone phosphate. Reaction R01015 (tpiA), as in step 1 of module M00002.
5) D-Glyceraldehyde 3-phosphate + Glycerone phosphate <=> D-Fructose 1,6-bisphosphate. D-Fructose 1,6-bisphosphate <=> Glycerone phosphate + D-Glyceraldehyde 3-phosphate (R01068, EC 4.1.2.13). Catalysed by fructose-bisphosphate aldolase, class II: fba (QEJ31_02430).
6) D-Fructose 1,6-bisphosphate <=> D-Fructose 6-phosphate. Reaction R00762. No gene is listed for this step.
7) D-Fructose 6-phosphate + D-Glyceraldehyde 3-phosphate <=> D-Erythrose 4-phosphate + D-Xylulose 5-phosphate. Reaction R01067 (QEJ31_04340, QEJ31_04345, tkt), as in step 1 of module M00007.
8) D-Erythrose 4-phosphate + Glycerone phosphate <=> Sedoheptulose 1,7-bisphosphate. Sedoheptulose 1,7-bisphosphate <=> Glycerone phosphate + D-Erythrose 4-phosphate (R01829, EC 4.1.2.13). Catalysed by fructose-bisphosphate aldolase, class II: fba.
9) From the product of step 7: D-Erythrose 4-phosphate + D-Fructose 6-phosphate <=> Sedoheptulose 7-phosphate + D-Glyceraldehyde 3-phosphate. Reaction R08575 (fsa), as in step 2 of module M00007.
10) From the product of step 8: Sedoheptulose 1,7-bisphosphate <=> Sedoheptulose 7-phosphate. Reaction R01845. No gene is listed for this step.
11) Sedoheptulose 7-phosphate + D-Glyceraldehyde 3-phosphate <=> D-Ribose 5-phosphate + D-Xylulose 5-phosphate. Reaction R01641 (QEJ31_04340, QEJ31_04345, tkt), as in step 3 of module M00007.
12) D-Ribose 5-phosphate <=> D-Ribulose 5-phosphate. Reaction R01056 (rpiB), as in step 5 of module M00007.
13) From the product of step 11: D-Xylulose 5-phosphate <=> D-Ribulose 5-phosphate. Reaction R01529 (rpe), as in step 4 of module M00007.
14) D-Ribulose 5-phosphate <=> D-Ribulose 1,5-bisphosphate. Reaction R01523. No gene is listed for this step.

Tetrahydrofolate biosynthesis, GTP => THF (module M00126, partly present)
1) GTP <=> Formamidopyrimidine nucleoside triphosphate. GTP + H2O <=> Formamidopyrimidine nucleoside triphosphate (R00428, EC 3.5.4.16). Catalysed by GTP cyclohydrolase IA: folE (QEJ31_00420); GTP cyclohydrolase IB: folE2 (QEJ31_12195).
2) Formamidopyrimidine nucleoside triphosphate <=> 2,5-Diaminopyrimidine nucleoside triphosphate. Formamidopyrimidine nucleoside triphosphate + H2O <=> 2,5-Diaminopyrimidine nucleoside triphosphate + Formate (R05046, EC 3.5.4.16). Catalysed by GTP cyclohydrolase IA: folE; GTP cyclohydrolase IB: folE2.
3) 2,5-Diaminopyrimidine nucleoside triphosphate <=> 2,5-Diamino-6-(5'-triphosphoryl-3',4'-trihydroxy-2'-oxopentyl)-amino-4-oxopyrimidine (R05048, EC 3.5.4.16). Catalysed by GTP cyclohydrolase IA: folE; GTP cyclohydrolase IB: folE2.
4) 2,5-Diamino-6-(5'-triphosphoryl-3',4'-trihydroxy-2'-oxopentyl)-amino-4-oxopyrimidine <=> 7,8-Dihydroneopterin 3'-triphosphate. 7,8-Dihydroneopterin 3'-triphosphate + H2O <=> 2,5-Diamino-6-(5'-triphosphoryl-3',4'-trihydroxy-2'-oxopentyl)-amino-4-oxopyrimidine (R04639, EC 3.5.4.16). Catalysed by GTP cyclohydrolase IA: folE; GTP cyclohydrolase IB: folE2.
5) 7,8-Dihydroneopterin 3'-triphosphate <=> Dihydroneopterin phosphate. Reaction R04638. No gene is listed for this step.
6) Dihydroneopterin phosphate <=> 7,8-Dihydroneopterin. Reaction R04621. No gene is listed for this step.
7) 7,8-Dihydroneopterin <=> 6-(Hydroxymethyl)-7,8-dihydropterin. 7,8-Dihydroneopterin <=> Glycolaldehyde + 6-(Hydroxymethyl)-7,8-dihydropterin (R03504, EC 4.1.2.25). Catalysed by 7,8-dihydroneopterin aldolase/epimerase/oxygenase: QEJ31_04025.
8) 6-(Hydroxymethyl)-7,8-dihydropterin <=> 6-Hydroxymethyl-7,8-dihydropterin diphosphate. ATP + 6-(Hydroxymethyl)-7,8-dihydropterin <=> AMP + 6-Hydroxymethyl-7,8-dihydropterin diphosphate (R03503, EC 2.7.6.3). Catalysed by 2-amino-4-hydroxy-6-hydroxymethyldihydropteridine diphosphokinase: folK (QEJ31_09725).
9) From the product of step 7: 6-(Hydroxymethyl)-7,8-dihydropterin <=> Dihydropteroate. 6-(Hydroxymethyl)-7,8-dihydropterin + 4-Aminobenzoate <=> Dihydropteroate + H2O (R03066, EC 2.5.1.15). Catalysed by dihydropteroate synthase: folP (QEJ31_08300).
10) From the product of step 8: 6-Hydroxymethyl-7,8-dihydropterin diphosphate <=> Dihydropteroate. 6-Hydroxymethyl-7,8-dihydropterin diphosphate + 4-Aminobenzoate <=> Diphosphate + Dihydropteroate (R03067, EC 2.5.1.15). Catalysed by dihydropteroate synthase: folP.
11) Dihydropteroate <=> Dihydrofolate. ATP + Dihydropteroate + L-Glutamate <=> ADP + Orthophosphate + Dihydrofolate (R02237, EC 6.3.2.12, 6.3.2.17). Catalysed by dihydrofolate synthase / folylpolyglutamate synthase: QEJ31_08480.
12) Dihydrofolate <=> Tetrahydrofolate. Reaction R00936 or R00939. No gene is listed for this step.

KDO2-lipid A biosynthesis, Raetz pathway, LpxL-LpxM type (module M00060, partly present)
1) UDP-N-acetyl-alpha-D-glucosamine <=> UDP-3-O-(3-hydroxytetradecanoyl)-N-acetylglucosamine. (3R)-3-Hydroxytetradecanoyl-[acyl-carrier protein] + UDP-N-acetyl-alpha-D-glucosamine <=> Acyl-carrier protein + UDP-3-O-(3-hydroxytetradecanoyl)-N-acetylglucosamine (R04567, EC 2.3.1.129). Catalysed by UDP-N-acetylglucosamine acyltransferase: lpxA (QEJ31_06075).
2) UDP-3-O-(3-hydroxytetradecanoyl)-N-acetylglucosamine <=> UDP-3-O-(3-hydroxytetradecanoyl)-D-glucosamine. UDP-3-O-(3-hydroxytetradecanoyl)-N-acetylglucosamine + H2O <=> UDP-3-O-(3-hydroxytetradecanoyl)-D-glucosamine + Acetate (R04587, EC 3.5.1.108). Catalysed by UDP-3-O-[3-hydroxymyristoyl] N-acetylglucosamine deacetylase: lpxC (QEJ31_06980).
3) UDP-3-O-(3-hydroxytetradecanoyl)-D-glucosamine <=> UDP-2,3-bis(3-hydroxytetradecanoyl)glucosamine. UDP-3-O-(3-hydroxytetradecanoyl)-D-glucosamine + (3R)-3-Hydroxytetradecanoyl-[acyl-carrier protein] <=> UDP-2,3-bis(3-hydroxytetradecanoyl)glucosamine + Acyl-carrier protein (R04550, EC 2.3.1.191). Catalysed by UDP-3-O-[3-hydroxymyristoyl] glucosamine N-acyltransferase: lpxD (QEJ31_06065).
4) UDP-2,3-bis(3-hydroxytetradecanoyl)glucosamine <=> Lipid X. UDP-2,3-bis(3-hydroxytetradecanoyl)glucosamine + H2O <=> UMP + Lipid X (R04549, EC 3.6.1.54). Catalysed by UDP-2,3-diacylglucosamine hydrolase: QEJ31_08900.
5) UDP-2,3-bis(3-hydroxytetradecanoyl)glucosamine + Lipid X <=> Lipid A disaccharide. UDP-2,3-bis(3-hydroxytetradecanoyl)glucosamine + Lipid X <=> UDP + Lipid A disaccharide (R04606, EC 2.4.1.182). Catalysed by lipid-A-disaccharide synthase: lpxB (QEJ31_06080).
6) Lipid A disaccharide <=> 2,3,2'3'-Tetrakis(3-hydroxytetradecanoyl)-D-glucosaminyl-1,6-beta-D-glucosamine 1,4'-bisphosphate. ATP + Lipid A disaccharide <=> ADP + 2,3,2'3'-Tetrakis(3-hydroxytetradecanoyl)-D-glucosaminyl-1,6-beta-D-glucosamine 1,4'-bisphosphate (R04657, EC 2.7.1.130). Catalysed by tetraacyldisaccharide 4'-kinase: QEJ31_06090.
7) 2,3,2'3'-Tetrakis(3-hydroxytetradecanoyl)-D-glucosaminyl-1,6-beta-D-glucosamine 1,4'-bisphosphate <=> 3-Deoxy-D-manno-octulosonyl-lipid IV(A). 2,3,2'3'-Tetrakis(3-hydroxytetradecanoyl)-D-glucosaminyl-1,6-beta-D-glucosamine 1,4'-bisphosphate + CMP-3-deoxy-D-manno-octulosonate <=> 3-Deoxy-D-manno-octulosonyl-lipid IV(A) + CMP (R04658, EC 2.4.99.12). Catalysed by 3-deoxy-D-manno-octulosonic-acid transferase: QEJ31_07330.
8) 3-Deoxy-D-manno-octulosonyl-lipid IV(A) <=> KDO2-lipid IVA. 3-Deoxy-D-manno-octulosonyl-lipid IV(A) + CMP-3-deoxy-D-manno-octulosonate <=> KDO2-lipid IVA + CMP (R05074, EC 2.4.99.13). Catalysed by 3-deoxy-D-manno-octulosonic-acid transferase: QEJ31_07330.
9) KDO2-lipid IVA <=> Lauroyl-KDO2-lipid IV(A). Dodecanoyl-[acyl-carrier protein] + KDO2-lipid IVA <=> Lauroyl-KDO2-lipid IV(A) + Acyl-carrier protein (R05146, EC 2.3.1.241). Catalysed by Kdo2-lipid IVA lauroyltransferase/acyltransferase: QEJ31_00445, QEJ31_01845.
10) Lauroyl-KDO2-lipid IV(A) <=> KDO2-lipid A. Reaction R05075. No gene is listed for this step.

Glycolysis (Embden-Meyerhof pathway), glucose => pyruvate (module M00001, partly present)
1) alpha-D-Glucose <=> alpha-D-Glucose 6-phosphate. Reaction R01786 or R02189 or R09085. No gene is listed for this step.
2) alpha-D-Glucose 6-phosphate <=> D-Fructose 6-phosphate (R13199, EC 5.3.1.9). Catalysed by glucose-6-phosphate isomerase: QEJ31_13300.
3) D-Fructose 6-phosphate <=> D-Fructose 1,6-bisphosphate. ATP + D-Fructose 6-phosphate <=> ADP + D-Fructose 1,6-bisphosphate (R00756, EC 2.7.1.11). Catalysed by 6-phosphofructokinase 1: QEJ31_10100; ATP-dependent phosphofructokinase / diphosphate-dependent phosphofructokinase: QEJ31_01225.
4) D-Fructose 1,6-bisphosphate <=> Glycerone phosphate + D-Glyceraldehyde 3-phosphate. Reaction R01068 (fba), as in step 5 of module M00165.
5) Glycerone phosphate <=> D-Glyceraldehyde 3-phosphate. Reaction R01015 (tpiA), as in step 1 of module M00002.
6) D-Glyceraldehyde 3-phosphate <=> 3-Phospho-D-glyceroyl phosphate. Reaction R01061 (gap), as in step 2 of module M00002.
7) 3-Phospho-D-glyceroyl phosphate <=> 3-Phospho-D-glycerate. Reaction R01512 (QEJ31_01355), as in step 3 of module M00002.
8) 3-Phospho-D-glycerate <=> 2-Phospho-D-glycerate. Reaction R01518 (gpmI), as in step 4 of module M00002.
9) 2-Phospho-D-glycerate <=> Phosphoenolpyruvate. Reaction R00658 (eno), as in step 5 of module M00002.
10) Phosphoenolpyruvate <=> Pyruvate. Reaction R00200 (pyk, QEJ31_12530), as in step 6 of module M00002.

Lysine biosynthesis, succinyl-DAP pathway, aspartate => lysine (module M00016, partly present)
1) L-Aspartate <=> 4-Phospho-L-aspartate. Reaction R00480 (QEJ31_04620, QEJ31_04870), as in step 1 of module M00527.
2) 4-Phospho-L-aspartate <=> L-Aspartate 4-semialdehyde. Reaction R02291 (QEJ31_01270), as in step 2 of module M00527.
3) L-Aspartate 4-semialdehyde <=> (2S,4S)-4-Hydroxy-2,3,4,5-tetrahydrodipicolinate. Reaction R10147 (dapA), as in step 3 of module M00527.
4) (2S,4S)-4-Hydroxy-2,3,4,5-tetrahydrodipicolinate <=> 2,3,4,5-Tetrahydrodipicolinate. Reaction R04198 (QEJ31_04135), as in step 4 of module M00527. Alternatively: Reaction R04199 (QEJ31_04135), as in step 4 of module M00527.
5) 2,3,4,5-Tetrahydrodipicolinate <=> N-Succinyl-2-L-amino-6-oxoheptanedioate. Succinyl-CoA + 2,3,4,5-Tetrahydrodipicolinate + H2O <=> CoA + N-Succinyl-2-L-amino-6-oxoheptanedioate (R04365, EC 2.3.1.117). Catalysed by 2,3,4,5-tetrahydropyridine-2,6-dicarboxylate N-succinyltransferase: QEJ31_15240.
6) N-Succinyl-2-L-amino-6-oxoheptanedioate <=> N-Succinyl-LL-2,6-diaminoheptanedioate. N-Succinyl-LL-2,6-diaminoheptanedioate + 2-Oxoglutarate <=> N-Succinyl-2-L-amino-6-oxoheptanedioate + L-Glutamate (R04475, EC 2.6.1.17). Catalysed by acetylornithine/N-succinyldiaminopimelate aminotransferase: QEJ31_02870.
7) N-Succinyl-LL-2,6-diaminoheptanedioate <=> LL-2,6-Diaminoheptanedioate. Reaction R02734. No gene is listed for this step.
8) LL-2,6-Diaminoheptanedioate <=> meso-2,6-Diaminoheptanedioate. Reaction R02735 (dapF), as in step 6 of module M00527.
9) meso-2,6-Diaminoheptanedioate <=> L-Lysine. Reaction R00451 (lysA), as in step 7 of module M00527.

Pimeloyl-ACP biosynthesis, BioC-BioH pathway, malonyl-ACP => pimeloyl-ACP (module M00572, partly present)
1) Malonyl-[acyl-carrier protein] <=> Malonyl-[acp] methyl ester. Reaction R09543. No gene is listed for this step.
2) Malonyl-[acp] methyl ester <=> 3-Ketoglutaryl-[acp] methyl ester. Malonyl-[acp] methyl ester + Malonyl-[acyl-carrier protein] <=> 3-Ketoglutaryl-[acp] methyl ester + CO2 + Acyl-carrier protein (R10115, EC 2.3.1.179). Catalysed by 3-oxoacyl-[acyl-carrier-protein] synthase II: fabF.
3) 3-Ketoglutaryl-[acp] methyl ester <=> 3-Hydroxyglutaryl-[acp] methyl ester. 3-Ketoglutaryl-[acp] methyl ester + NADPH + H+ <=> 3-Hydroxyglutaryl-[acp] methyl ester + NADP+ (R10116, EC 1.1.1.100). Catalysed by 3-oxoacyl-[acyl-carrier protein] reductase: QEJ31_04435, QEJ31_05940, fabG.
4) 3-Hydroxyglutaryl-[acp] methyl ester <=> Enoylglutaryl-[acp] methyl ester. 3-Hydroxyglutaryl-[acp] methyl ester <=> Enoylglutaryl-[acp] methyl ester + H2O (R10117, EC 4.2.1.59). Catalysed by 3-hydroxyacyl-[acyl-carrier-protein] dehydratase: fabZ.
5) Enoylglutaryl-[acp] methyl ester <=> Glutaryl-[acp] methyl ester. Enoylglutaryl-[acp] methyl ester + NADPH + H+ <=> Glutaryl-[acp] methyl ester + NADP+ (R10118, EC 1.3.1.10). Catalysed by enoyl-[acyl-carrier protein] reductase I: QEJ31_13500.
6) Glutaryl-[acp] methyl ester <=> 3-Ketopimeloyl-[acp] methyl ester. Glutaryl-[acp] methyl ester + Malonyl-[acyl-carrier protein] <=> 3-Ketopimeloyl-[acp] methyl ester + CO2 + Acyl-carrier protein (R10119, EC 2.3.1.179). Catalysed by 3-oxoacyl-[acyl-carrier-protein] synthase II: fabF.
7) 3-Ketopimeloyl-[acp] methyl ester <=> 3-Hydroxypimeloyl-[acp] methyl ester. 3-Ketopimeloyl-[acp] methyl ester + NADPH + H+ <=> 3-Hydroxypimeloyl-[acp] methyl ester + NADP+ (R10120, EC 1.1.1.100). Catalysed by 3-oxoacyl-[acyl-carrier protein] reductase: QEJ31_04435, QEJ31_05940, fabG.
8) 3-Hydroxypimeloyl-[acp] methyl ester <=> Enoylpimeloyl-[acp] methyl ester. 3-Hydroxypimeloyl-[acp] methyl ester <=> Enoylpimeloyl-[acp] methyl ester + H2O (R10121, EC 4.2.1.59). Catalysed by 3-hydroxyacyl-[acyl-carrier-protein] dehydratase: fabZ.
9) Enoylpimeloyl-[acp] methyl ester <=> Pimeloyl-[acyl-carrier protein] methyl ester. Enoylpimeloyl-[acp] methyl ester + NADPH + H+ <=> Pimeloyl-[acyl-carrier protein] methyl ester + NADP+ (R10122, EC 1.3.1.10). Catalysed by enoyl-[acyl-carrier protein] reductase I: QEJ31_13500.
10) Pimeloyl-[acyl-carrier protein] methyl ester <=> Pimeloyl-[acyl-carrier protein]. Reaction R09725. No gene is listed for this step.

Methionine salvage pathway (module M00034, partly present)
1) L-Methionine <=> S-Adenosyl-L-methionine. Orthophosphate + Diphosphate + S-Adenosyl-L-methionine <=> ATP + L-Methionine + H2O (R00177, EC 2.5.1.6). Catalysed by S-adenosylmethionine synthetase: metK (QEJ31_07970).
2) S-Adenosyl-L-methionine <=> S-Adenosylmethioninamine. S-Adenosyl-L-methionine + H+ <=> S-Adenosylmethioninamine + CO2 (R00178, EC 4.1.1.50). Catalysed by S-adenosylmethionine decarboxylase: QEJ31_01170.
3) S-Adenosylmethioninamine <=> 5'-Methylthioadenosine. S-Adenosylmethioninamine + Putrescine <=> 5'-Methylthioadenosine + Spermidine (R01920, EC 2.5.1.16). Catalysed by spermidine synthase: speE (QEJ31_09385), QEJ31_10310, QEJ31_12355.
4) 5'-Methylthioadenosine <=> 5-Methylthio-D-ribose. Reaction R01401. No gene is listed for this step.
5) 5-Methylthio-D-ribose <=> S-Methyl-5-thio-D-ribose 1-phosphate. Reaction R04143. No gene is listed for this step.
- Alternative to steps 4-5: 5'-Methylthioadenosine <=> S-Methyl-5-thio-D-ribose 1-phosphate. 5'-Methylthioadenosine + Orthophosphate <=> Adenine + S-Methyl-5-thio-D-ribose 1-phosphate (R01402, EC 2.4.2.28). Catalysed by 5'-methylthioadenosine phosphorylase: mtnP (QEJ31_10835).
6) S-Methyl-5-thio-D-ribose 1-phosphate <=> S-Methyl-5-thio-D-ribulose 1-phosphate (R04420, EC 5.3.1.23). Catalysed by methylthioribose-1-phosphate isomerase: mtnA (QEJ31_10830).
7) S-Methyl-5-thio-D-ribulose 1-phosphate <=> 2,3-Diketo-5-methylthiopentyl-1-phosphate. S-Methyl-5-thio-D-ribulose 1-phosphate <=> 2,3-Diketo-5-methylthiopentyl-1-phosphate + H2O (R07392, EC 4.2.1.109). Catalysed by methylthioribulose-1-phosphate dehydratase: QEJ31_10820.
8) 2,3-Diketo-5-methylthiopentyl-1-phosphate <=> 2-Hydroxy-3-keto-5-methylthiopentenyl-1-phosphate (R07393, EC 5.3.2.5). Catalysed by 2,3-diketo-5-methylthiopentyl-1-phosphate enolase: QEJ31_10825.
9) 2-Hydroxy-3-keto-5-methylthiopentenyl-1-phosphate <=> 1,2-Dihydroxy-5-(methylthio)pent-1-en-3-one. Reaction R07394. No gene is listed for this step.
10) 1,2-Dihydroxy-5-(methylthio)pent-1-en-3-one <=> 4-Methylthio-2-oxobutanoic acid. Reaction R07364. No gene is listed for this step.
11) 4-Methylthio-2-oxobutanoic acid => L-Methionine. Reaction R07396 or R12507. No gene is listed for this step.

Menaquinone biosynthesis, chorismate (+ polyprenyl-PP) => menaquinol (module M00116, partly present)
1) Chorismate <=> Isochorismate. Reaction R01717. No gene is listed for this step.
2) Isochorismate <=> 2-Succinyl-5-enolpyruvyl-6-hydroxy-3-cyclohexene-1-carboxylate. Isochorismate + 2-Oxoglutarate <=> 2-Succinyl-5-enolpyruvyl-6-hydroxy-3-cyclohexene-1-carboxylate + CO2 (R08165, EC 2.2.1.9). Catalysed by 2-succinyl-5-enolpyruvyl-6-hydroxy-3-cyclohexene-1-carboxylate synthase: menD (QEJ31_06800).
3) 2-Succinyl-5-enolpyruvyl-6-hydroxy-3-cyclohexene-1-carboxylate <=> (1R,6R)-6-Hydroxy-2-succinylcyclohexa-2,4-diene-1-carboxylate. 2-Succinyl-5-enolpyruvyl-6-hydroxy-3-cyclohexene-1-carboxylate <=> (1R,6R)-6-Hydroxy-2-succinylcyclohexa-2,4-diene-1-carboxylate + Pyruvate (R08166, EC 4.2.99.20). Catalysed by 2-succinyl-6-hydroxy-2,4-cyclohexadiene-1-carboxylate synthase: QEJ31_02635.
4) (1R,6R)-6-Hydroxy-2-succinylcyclohexa-2,4-diene-1-carboxylate <=> 2-Succinylbenzoate. 2-Succinylbenzoate + H2O <=> (1R,6R)-6-Hydroxy-2-succinylcyclohexa-2,4-diene-1-carboxylate (R04031, EC 4.2.1.113). Catalysed by o-succinylbenzoate synthase: menC (QEJ31_00465).
5) 2-Succinylbenzoate <=> 2-Succinylbenzoyl-CoA. ATP + 2-Succinylbenzoate + CoA <=> AMP + Diphosphate + 2-Succinylbenzoyl-CoA (R04030, EC 6.2.1.26). Catalysed by o-succinylbenzoate---CoA ligase: QEJ31_06685.
6) 2-Succinylbenzoyl-CoA <=> 1,4-Dihydroxy-2-naphthoyl-CoA. 2-Succinylbenzoyl-CoA <=> 1,4-Dihydroxy-2-naphthoyl-CoA + H2O (R07263, EC 4.1.3.36). Catalysed by naphthoate synthase: menB (QEJ31_06705).
7) 1,4-Dihydroxy-2-naphthoyl-CoA <=> 1,4-Dihydroxy-2-naphthoate. Reaction R07262. No gene is listed for this step.
8) 1,4-Dihydroxy-2-naphthoate + all-trans-Polyprenyl diphosphate <=> Demethylmenaquinol. all-trans-Polyprenyl diphosphate + 1,4-Dihydroxy-2-naphthoate <=> Demethylmenaquinol + Diphosphate + CO2 (R10757, EC 2.5.1.74). Catalysed by 1,4-dihydroxy-2-naphthoate polyprenyltransferase: menA (QEJ31_06700).
9) Demethylmenaquinol <=> Menaquinol. Demethylmenaquinol + S-Adenosyl-L-methionine <=> Menaquinol + S-Adenosyl-L-homocysteine (R09736, EC 2.1.1.163). Catalysed by demethylmenaquinone methyltransferase / 2-methoxy-6-polyprenyl-1,4-benzoquinol methylase: QEJ31_02380, ubiE (QEJ31_12575).

Methionine biosynthesis, aspartate => homoserine => methionine (module M00017, partly present)
1) L-Aspartate <=> 4-Phospho-L-aspartate. Reaction R00480 (QEJ31_04620, QEJ31_04870), as in step 1 of module M00527.
2) 4-Phospho-L-aspartate <=> L-Aspartate 4-semialdehyde. Reaction R02291 (QEJ31_01270), as in step 2 of module M00527.
3) L-Aspartate 4-semialdehyde <=> L-Homoserine. L-Homoserine + NAD+ <=> L-Aspartate 4-semialdehyde + NADH + H+ (R01773, EC 1.1.1.3). Catalysed by homoserine dehydrogenase: QEJ31_13645. Alternatively: L-Homoserine + NADP+ <=> L-Aspartate 4-semialdehyde + NADPH + H+ (R01775, EC 1.1.1.3). Catalysed by homoserine dehydrogenase: QEJ31_13645.
4) L-Homoserine <=> O-Succinyl-L-homoserine. Reaction R01777. No gene is listed for this step.
5) O-Succinyl-L-homoserine <=> L-Cystathionine. Reaction R03260. No gene is listed for this step.
6) From the product of step 3: L-Homoserine <=> O-Phospho-L-homoserine. Reaction R01771. No gene is listed for this step.
7) O-Phospho-L-homoserine <=> L-Cystathionine. Reaction R13363. No gene is listed for this step.
8) L-Cystathionine <=> L-Homocysteine. L-Cystathionine + H2O <=> L-Homocysteine + Ammonia + Pyruvate (R01286, EC 4.4.1.13). Catalysed by cysteine-S-conjugate beta-lyase: QEJ31_08310.
9) L-Homocysteine <=> L-Methionine. 5-Methyltetrahydrofolate + L-Homocysteine <=> Tetrahydrofolate + L-Methionine (R00946, EC 2.1.1.13). Catalysed by 5-methyltetrahydrofolate--homocysteine methyltransferase: metH (QEJ31_12630); methionine synthase / methylenetetrahydrofolate reductase (NADH): QEJ31_12640. Alternatively: 5-Methyltetrahydropteroyltri-L-glutamate + L-Homocysteine <=> Tetrahydropteroyltri-L-glutamate + L-Methionine (R04405, EC 2.1.1.14). Catalysed by 5-methyltetrahydropteroyltriglutamate--homocysteine methyltransferase: metE (QEJ31_11690).

Heme biosynthesis, bacteria, glutamyl-tRNA => coproporphyrin III => heme (module M00926, partly present)
1) L-Glutamyl-tRNA(Glu) <=> (S)-4-Amino-5-oxopentanoate. Reaction R04109 (hemA), as in step 2 of module M00121.
2) (S)-4-Amino-5-oxopentanoate <=> 5-Aminolevulinate. Reaction R02272 (hemL), as in step 3 of module M00121.
3) 5-Aminolevulinate <=> Porphobilinogen. Reaction R00036 (hemB), as in step 4 of module M00121.
4) Porphobilinogen <=> Hydroxymethylbilane. Reaction R00084 (QEJ31_00975), as in step 5 of module M00121.
5) Hydroxymethylbilane <=> Uroporphyrinogen III. Reaction R03165. No gene is listed for this step.
6) Uroporphyrinogen III <=> Coproporphyrinogen III. Reaction R03197 (hemE), as in step 7 of module M00121.
7) Coproporphyrinogen III <=> Coproporphyrin III. Coproporphyrinogen III + 3 Oxygen <=> Coproporphyrin III + 3 Hydrogen peroxide (R04178, EC 1.3.3.15). Catalysed by protoporphyrinogen/coproporphyrinogen III oxidase: hemG.
8) Coproporphyrin III <=> Fe-coproporphyrin III. Fe-coproporphyrin III + 2 H+ <=> Coproporphyrin III + Fe2+ (R11329, EC 4.99.1.9). Catalysed by protoporphyrin/coproporphyrin ferrochelatase: hemH.
9) Fe-coproporphyrin III <=> Heme. Reaction R11522. No gene is listed for this step.

Shikimate pathway, phosphoenolpyruvate + erythrose-4P => chorismate (module M00022, partly present)
1) Phosphoenolpyruvate + D-Erythrose 4-phosphate <=> 2-Dehydro-3-deoxy-D-arabino-heptonate 7-phosphate. Phosphoenolpyruvate + D-Erythrose 4-phosphate + H2O <=> 2-Dehydro-3-deoxy-D-arabino-heptonate 7-phosphate + Orthophosphate (R01826, EC 2.5.1.54). Catalysed by 3-deoxy-7-phosphoheptulonate synthase: QEJ31_02170, QEJ31_13840, QEJ31_14140.
2) 2-Dehydro-3-deoxy-D-arabino-heptonate 7-phosphate <=> 3-Dehydroquinate. 2-Dehydro-3-deoxy-D-arabino-heptonate 7-phosphate <=> 3-Dehydroquinate + Orthophosphate (R03083, EC 4.2.3.4). Catalysed by 3-dehydroquinate synthase: QEJ31_02150, QEJ31_08745.
3) 3-Dehydroquinate <=> 3-Dehydroshikimate. 3-Dehydroquinate <=> 3-Dehydroshikimate + H2O (R03084, EC 4.2.1.10). Catalysed by 3-dehydroquinate dehydratase II: QEJ31_10405.
4) 3-Dehydroshikimate <=> Shikimate. Reaction R02413. No gene is listed for this step.
5) Shikimate <=> Shikimate 3-phosphate. ATP + Shikimate <=> ADP + Shikimate 3-phosphate (R02412, EC 2.7.1.71). Catalysed by shikimate kinase: QEJ31_12020.
6) Shikimate 3-phosphate <=> 5-O-(1-Carboxyvinyl)-3-phosphoshikimate. Phosphoenolpyruvate + Shikimate 3-phosphate <=> Orthophosphate + 5-O-(1-Carboxyvinyl)-3-phosphoshikimate (R03460, EC 2.5.1.19). Catalysed by 3-phosphoshikimate 1-carboxyvinyltransferase: aroA (QEJ31_02160).
7) 5-O-(1-Carboxyvinyl)-3-phosphoshikimate <=> Chorismate. 5-O-(1-Carboxyvinyl)-3-phosphoshikimate <=> Chorismate + Orthophosphate (R01714, EC 4.2.3.5). Catalysed by chorismate synthase: aroC (QEJ31_02155).

Leucine degradation, leucine => acetoacetate + acetyl-CoA (module M00036, partly present)
1) L-Leucine <=> 4-Methyl-2-oxopentanoate. L-Leucine + 2-Oxoglutarate <=> 4-Methyl-2-oxopentanoate + L-Glutamate (R01090, EC 2.6.1.42). Catalysed by branched-chain amino acid aminotransferase: QEJ31_10060, QEJ31_13000.
2) 4-Methyl-2-oxopentanoate + Enzyme N6-(lipoyl)lysine => [Dihydrolipoyllysine-residue (2-methylpropanoyl)transferase] S-(3-methylbutanoyl)dihydrolipoyllysine. Reaction R07601 then R07602. No gene is listed for this step.
3) [Dihydrolipoyllysine-residue (2-methylpropanoyl)transferase] S-(3-methylbutanoyl)dihydrolipoyllysine <=> 3-Methylbutanoyl-CoA + Enzyme N6-(dihydrolipoyl)lysine. 3-Methylbutanoyl-CoA + Enzyme N6-(dihydrolipoyl)lysine <=> CoA + [Dihydrolipoyllysine-residue (2-methylpropanoyl)transferase] S-(3-methylbutanoyl)dihydrolipoyllysine (R04097, EC 2.3.1.168). Catalysed by 2-oxoisovalerate dehydrogenase E2 component (dihydrolipoyl transacylase): QEJ31_13665.
4) Enzyme N6-(dihydrolipoyl)lysine <=> Enzyme N6-(lipoyl)lysine. Reaction R07618 (lpdA), as in step 6 of module M00009.
5) From the product of step 3: 3-Methylbutanoyl-CoA <=> 3-Methylcrotonyl-CoA. 3-Methylbutanoyl-CoA + FAD <=> 3-Methylcrotonyl-CoA + FADH2 (R04095, EC 1.3.8.4, 1.3.8.7). Catalysed by acyl-CoA dehydrogenase: QEJ31_07845; isovaleryl-CoA dehydrogenase: QEJ31_14295.
6) 3-Methylcrotonyl-CoA <=> 3-Methylglutaconyl-CoA. ATP + 3-Methylcrotonyl-CoA + HCO3- <=> ADP + Orthophosphate + 3-Methylglutaconyl-CoA (R04138, EC 6.4.1.4). Catalysed by 3-methylcrotonyl-CoA carboxylase beta subunit: QEJ31_14275.
